AGORA2 Streptococcus sanguinis SK72: Phenylpropanoid biosynthesis
Organism: Streptococcus sanguinis SK72
4 reactions and 2 genes.

1. Coniferyl aldehyde:NADP oxidoreductase (CALDHOR)
   Coniferaldehyde + H2O + NADP+ ⇌ Ferulate + 2 H+ + NADPH  (cytosol)
   Genes: HMPREF9381_RS09690 or WP_002903867.1

2. Coniferyl aldehyde:NAD oxidoreductase (CALDOR)
   Coniferaldehyde + H2O + NAD+ ⇌ Ferulate + 2 H+ + NADH  (cytosol)
   Genes: WP_002903867.1 or HMPREF9381_RS09690

3. sinapoyl aldehyde:NADP oxidoreductase (SALDOR)
   H2O + NADP+ + Sinapaldehyde ⇌ 2 H+ + NADPH + Sinapate  (cytosol)
   Genes: HMPREF9381_RS09690 or WP_002903867.1

4. sinapoyl aldehyde:NAD oxidoreductase (SPLALDOR)
   H2O + NAD+ + Sinapaldehyde ⇌ 2 H+ + NADH + Sinapate  (cytosol)
   Genes: HMPREF9381_RS09690 or WP_002903867.1

Genes: HMPREF9381_RS09690, WP_002903867.1